Pyruvate metabolism - Dechloromonas sp. TW-R-39-2
KEGG pathway dech00620
Organism: Dechloromonas sp. TW-R-39-2 (Prokaryotes > Bacteria > Betaproteobacteria > Dechloromonas)
Derived from the reference map by orthology, which does not show that the pathway is active here.
Class: Metabolism > Carbohydrate metabolism

Pyruvate oxidation, pyruvate => acetyl-CoA (module M00307, complete in this genome):
1) Pyruvate + Thiamin diphosphate => 2-(alpha-Hydroxyethyl)thiamine diphosphate. Pyruvate + Thiamin diphosphate <=> 2-(alpha-Hydroxyethyl)thiamine diphosphate + CO2 (R00014, EC 1.2.4.1). Catalysed by pyruvate dehydrogenase E1 component: aceE (GBK02_05495).
2) 2-(alpha-Hydroxyethyl)thiamine diphosphate + Enzyme N6-(lipoyl)lysine <=> [Dihydrolipoyllysine-residue acetyltransferase] S-acetyldihydrolipoyllysine + Thiamin diphosphate (R03270, EC 1.2.4.1). Catalysed by pyruvate dehydrogenase E1 component: aceE.
3) [Dihydrolipoyllysine-residue acetyltransferase] S-acetyldihydrolipoyllysine <=> Acetyl-CoA + Enzyme N6-(dihydrolipoyl)lysine. Acetyl-CoA + Enzyme N6-(dihydrolipoyl)lysine <=> CoA + [Dihydrolipoyllysine-residue acetyltransferase] S-acetyldihydrolipoyllysine (R02569, EC 2.3.1.12). Catalysed by pyruvate dehydrogenase E2 component (dihydrolipoyllysine-residue acetyltransferase): aceF (GBK02_05500).
* Alternative to steps 1-3: Pyruvate => Acetyl-CoA. Pyruvate + CoA + NAD+ <=> Acetyl-CoA + CO2 + NADH + H+ (R00209, EC 1.2.1.104). Catalysed by pyruvate dehydrogenase E1 component: aceE; dihydrolipoyl dehydrogenase: lpdA (GBK02_05505), lpdA (GBK02_08310); pyruvate dehydrogenase E2 component (dihydrolipoyllysine-residue acetyltransferase): aceF. Alternatively: 2 Reduced ferredoxin + Acetyl-CoA + CO2 + 2 H+ <=> 2 Oxidized ferredoxin + Pyruvate + CoA (R01196, EC 1.2.7.1). Catalysed by pyruvate-ferredoxin/flavodoxin oxidoreductase: nifJ (GBK02_08395). Alternatively: Pyruvate + CoA + Oxidized flavodoxin <=> Acetyl-CoA + CO2 + Reduced flavodoxin (R10866, EC 1.2.8.1). Catalysed by pyruvate-ferredoxin/flavodoxin oxidoreductase: nifJ.
4) Enzyme N6-(dihydrolipoyl)lysine <=> Enzyme N6-(lipoyl)lysine. Enzyme N6-(dihydrolipoyl)lysine + NAD+ <=> Enzyme N6-(lipoyl)lysine + NADH + H+ (R07618, EC 1.8.1.4). Catalysed by dihydrolipoyl dehydrogenase: lpdA.

Phosphate acetyltransferase-acetate kinase pathway, acetyl-CoA => acetate (module M00579, complete in this genome):
1) Acetyl-CoA <=> Acetyl phosphate. Acetyl-CoA + Orthophosphate <=> CoA + Acetyl phosphate (R00230, EC 2.3.1.8). Catalysed by phosphate acetyltransferase: GBK02_13375.
2) Acetyl phosphate <=> Acetate. ATP + Acetate <=> ADP + Acetyl phosphate (R00315, EC 2.7.2.1). Catalysed by acetate kinase: GBK02_07640, GBK02_13380.

CAM (Crassulacean acid metabolism), dark (module M00168, complete in this genome):
1) Phosphoenolpyruvate + CO2 => Oxaloacetate. Orthophosphate + Oxaloacetate <=> H2O + Phosphoenolpyruvate + CO2 (R00345, EC 4.1.1.31). Catalysed by phosphoenolpyruvate carboxylase: GBK02_09660.
2) Oxaloacetate <=> (S)-Malate. (S)-Malate + NAD+ <=> Oxaloacetate + NADH + H+ (R00342, EC 1.1.1.37). Catalysed by malate dehydrogenase: GBK02_08260.

Further reactions:
* (S)-Malate <=> Pyruvate + CO2. (S)-Malate + NADP+ <=> Pyruvate + CO2 + NADPH + H+ (R00216, EC 1.1.1.40). Catalysed by malate dehydrogenase (oxaloacetate-decarboxylating)(NADP+): GBK02_00735, GBK02_05355.
* Pyruvate <=> Phosphoenolpyruvate. ATP + Pyruvate + H2O <=> AMP + Phosphoenolpyruvate + Orthophosphate (R00199, EC 2.7.9.2). Catalysed by pyruvate, water dikinase: ppsA (GBK02_11665).
* Phosphoenolpyruvate => Pyruvate. ATP + Pyruvate <=> ADP + Phosphoenolpyruvate (R00200, EC 2.7.1.40). Catalysed by pyruvate kinase: pyk (GBK02_16090).
* Acetate <=> Acetyl adenylate. ATP + Acetate <=> Diphosphate + Acetyl adenylate (R00316, EC 6.2.1.1). Catalysed by acetyl-CoA synthetase: acs (GBK02_08600).
* Acetyl adenylate <=> Acetyl-CoA. Acetyl adenylate + CoA <=> AMP + Acetyl-CoA (R00236, EC 6.2.1.1). Catalysed by acetyl-CoA synthetase: acs.
* Acetyl-CoA => Acetoacetyl-CoA. 2 Acetyl-CoA <=> CoA + Acetoacetyl-CoA (R00238, EC 2.3.1.9). Catalysed by acetyl-CoA C-acetyltransferase: GBK02_02220, GBK02_07065, GBK02_12105.
* Acetyl-CoA => Malonyl-CoA. ATP + Acetyl-CoA + HCO3- <=> ADP + Orthophosphate + Malonyl-CoA (R00742, EC 6.4.1.2). Catalysed by acetyl-CoA carboxylase, biotin carboxylase subunit: accC (GBK02_00710); acetyl-CoA carboxylase carboxyl transferase subunit alpha: GBK02_13840; acetyl-CoA carboxylase carboxyl transferase subunit beta: GBK02_13685; acetyl-CoA carboxylase biotin carboxyl carrier protein: GBK02_00715.
* Acetyl-CoA <=> Acetate. Acetyl-CoA + Propanoate <=> Acetate + Propanoyl-CoA (R00928, EC 2.8.3.1). Catalysed by propionate CoA-transferase: GBK02_04195.
* Acetyl-CoA => alpha-Isopropylmalate. alpha-Isopropylmalate + CoA <=> Acetyl-CoA + 3-Methyl-2-oxobutanoic acid + H2O (R01213, EC 2.3.3.13). Catalysed by 2-isopropylmalate synthase: leuA (GBK02_04570), GBK02_06830.
* (R)-Lactate => Pyruvate. (R)-Lactate + 2 Ferricytochrome c <=> Pyruvate + 2 Ferrocytochrome c + 2 H+ (R00197, EC 1.1.2.4). Catalysed by D-lactate dehydrogenase (cytochrome): GBK02_03555.
* (R)-Lactate => Pyruvate. (R)-Lactate + Acceptor <=> Pyruvate + Reduced acceptor (R00297, EC 1.1.99.6). Catalysed by D-lactate dehydrogenase: GBK02_11690.
* Phosphoenolpyruvate => Pyruvate. Nucleoside triphosphate + Pyruvate <=> NDP + Phosphoenolpyruvate (R02320, EC 2.7.1.40). Catalysed by pyruvate kinase: pyk.
* Oxaloacetate <=> Phosphoenolpyruvate. GTP + Oxaloacetate <=> GDP + Phosphoenolpyruvate + CO2 (R00431, EC 4.1.1.32). Catalysed by phosphoenolpyruvate carboxykinase (GTP): GBK02_05350.
* Oxaloacetate <=> Phosphoenolpyruvate. ITP + Oxaloacetate <=> IDP + Phosphoenolpyruvate + CO2 (R00726, EC 4.1.1.32). Catalysed by phosphoenolpyruvate carboxykinase (GTP): GBK02_05350.
* (S)-Malate <=> Fumarate. (S)-Malate <=> Fumarate + H2O (R01082, EC 4.2.1.2). Catalysed by fumarate hydratase, class I: GBK02_08590.
* Acetaldehyde <=> Acetate. Acetaldehyde + NADP+ + H2O <=> Acetate + NADPH + H+ (R00711, EC 1.2.1.-). Catalysed by aldehyde dehydrogenase: GBK02_08020.
* (R)-S-Lactoylglutathione => (R)-Lactate. (R)-S-Lactoylglutathione + H2O <=> Glutathione + (R)-Lactate (R01736, EC 3.1.2.6). Catalysed by hydroxyacylglutathione hydrolase: gloB (GBK02_09410), GBK02_13855.
* (R)-S-Lactoylglutathione <=> Methylglyoxal. (R)-S-Lactoylglutathione <=> Glutathione + Methylglyoxal (R02530, EC 4.4.1.5). Catalysed by lactoylglutathione lyase: GBK02_03690, GBK02_12330, gloA (GBK02_15655).
* Ethanol <=> Acetaldehyde. Ethanol + 2 Ferricytochrome c <=> 2 Ferrocytochrome c + Acetaldehyde + 2 H+ (R05198, EC 1.1.2.8). Catalysed by alcohol dehydrogenase (cytochrome c): GBK02_08045.

Other genes on the map:
* GBK02_06675: malate synthase

Modules complete in this genome:
* Phosphate acetyltransferase-acetate kinase pathway, acetyl-CoA => acetate (M00579)
* CAM (Crassulacean acid metabolism), dark (M00168)
* Pyruvate oxidation, pyruvate => acetyl-CoA (M00307)
